# Metabolic pathways - Homoserinibacter sp. YIM 151385 (part 3 of 6)
KEGG pathway hom01100
Organism: Homoserinibacter sp. YIM 151385 (Prokaryotes > Bacteria > Actinomycetota > Homoserinibacter)
Genes are placed on KEGG's reference pathway by orthology. The organism may not use every step.
Only part of this genome's gene assignments is listed here.

Riboflavin biosynthesis, plants and bacteria, GTP => riboflavin/FMN/FAD (module M00125, partly present):
5) New starting compound: D-Ribulose 5-phosphate <=> L-3,4-Dihydroxybutan-2-one 4-phosphate. D-Ribulose 5-phosphate <=> L-3,4-Dihydroxybutan-2-one 4-phosphate + Formate (R07281, EC 4.1.99.12). Catalysed by 3,4-dihydroxy 2-butanone 4-phosphate synthase / GTP cyclohydrolase II: ribB.
6) 5-Amino-6-(1-D-ribitylamino)uracil + L-3,4-Dihydroxybutan-2-one 4-phosphate <=> 6,7-Dimethyl-8-(D-ribityl)lumazine. 5-Amino-6-(1-D-ribitylamino)uracil + L-3,4-Dihydroxybutan-2-one 4-phosphate <=> 6,7-Dimethyl-8-(D-ribityl)lumazine + 2 H2O + Orthophosphate (R04457, EC 2.5.1.78). Catalysed by 6,7-dimethyl-8-ribityllumazine synthase: ribH (OF852_07790).
7) 6,7-Dimethyl-8-(D-ribityl)lumazine <=> Riboflavin. 2 6,7-Dimethyl-8-(D-ribityl)lumazine <=> Riboflavin + 5-Amino-6-(1-D-ribitylamino)uracil (R00066, EC 2.5.1.9). Catalysed by riboflavin synthase: OF852_07780.
8) Riboflavin <=> FMN. ATP + Riboflavin <=> ADP + FMN (R00549, EC 2.7.1.26). Catalysed by riboflavin kinase / FMN adenylyltransferase: OF852_01790.
9) FMN <=> FAD. ATP + FMN <=> Diphosphate + FAD (R00161, EC 2.7.7.2). Catalysed by riboflavin kinase / FMN adenylyltransferase: OF852_01790.

Shikimate pathway, phosphoenolpyruvate + erythrose-4P => chorismate (module M00022, partly present):
1) Phosphoenolpyruvate + D-Erythrose 4-phosphate <=> 2-Dehydro-3-deoxy-D-arabino-heptonate 7-phosphate. Phosphoenolpyruvate + D-Erythrose 4-phosphate + H2O <=> 2-Dehydro-3-deoxy-D-arabino-heptonate 7-phosphate + Orthophosphate (R01826, EC 2.5.1.54). Catalysed by 3-deoxy-7-phosphoheptulonate synthase: OF852_04005.
2) 2-Dehydro-3-deoxy-D-arabino-heptonate 7-phosphate <=> 3-Dehydroquinate. 2-Dehydro-3-deoxy-D-arabino-heptonate 7-phosphate <=> 3-Dehydroquinate + Orthophosphate (R03083, EC 4.2.3.4). Catalysed by 3-dehydroquinate synthase: aroB (OF852_03500).
3) 3-Dehydroquinate <=> 3-Dehydroshikimate. 3-Dehydroquinate <=> 3-Dehydroshikimate + H2O (R03084, EC 4.2.1.10). Catalysed by 3-dehydroquinate dehydratase II: OF852_03495.
4) 3-Dehydroshikimate <=> Shikimate. Reaction R02413.
5) Shikimate <=> Shikimate 3-phosphate. ATP + Shikimate <=> ADP + Shikimate 3-phosphate (R02412, EC 2.7.1.71). Catalysed by shikimate kinase: OF852_03505.
6) Shikimate 3-phosphate <=> 5-O-(1-Carboxyvinyl)-3-phosphoshikimate. Phosphoenolpyruvate + Shikimate 3-phosphate <=> Orthophosphate + 5-O-(1-Carboxyvinyl)-3-phosphoshikimate (R03460, EC 2.5.1.19). Catalysed by 3-phosphoshikimate 1-carboxyvinyltransferase: aroA (OF852_01170).
7) 5-O-(1-Carboxyvinyl)-3-phosphoshikimate <=> Chorismate. 5-O-(1-Carboxyvinyl)-3-phosphoshikimate <=> Chorismate + Orthophosphate (R01714, EC 4.2.3.5). Catalysed by chorismate synthase: aroC (OF852_03510).

De novo pyrimidine biosynthesis, glutamine (+ PRPP) => UMP (module M00051, partly present):
1) L-Glutamine <=> Carbamoyl phosphate. Reaction R00575 (carB, carA), as in step 2 of module M00978.
2) Carbamoyl phosphate <=> N-Carbamoyl-L-aspartate. Carbamoyl phosphate + L-Aspartate <=> Orthophosphate + N-Carbamoyl-L-aspartate (R01397, EC 2.1.3.2). Catalysed by aspartate carbamoyltransferase catalytic subunit: OF852_03460.
3) N-Carbamoyl-L-aspartate <=> (S)-Dihydroorotate. (S)-Dihydroorotate + H2O <=> N-Carbamoyl-L-aspartate (R01993, EC 3.5.2.3). Catalysed by dihydroorotase: OF852_03455.
4) (S)-Dihydroorotate <=> Orotate. (S)-Dihydroorotate + Quinone <=> Orotate + Hydroquinone (R01868, EC 1.3.5.2). Catalysed by dihydroorotate dehydrogenase: OF852_03855.
5) Orotate + 5-Phospho-alpha-D-ribose 1-diphosphate <=> Orotidine 5'-phosphate. Orotidine 5'-phosphate + Diphosphate <=> Orotate + 5-Phospho-alpha-D-ribose 1-diphosphate (R01870, EC 2.4.2.10). Catalysed by orotate phosphoribosyltransferase: pyrE (OF852_10495).
6) Orotidine 5'-phosphate <=> UMP. Orotidine 5'-phosphate <=> UMP + CO2 (R00965, EC 4.1.1.23). Catalysed by orotidine-5'-phosphate decarboxylase: pyrF (OF852_03435).

Heme biosynthesis, plants and bacteria, glutamate => heme (module M00121, partly present):
1) L-Glutamate <=> L-Glutamyl-tRNA(Glu). tRNA(Glu) + L-Glutamate + ATP <=> L-Glutamyl-tRNA(Glu) + Diphosphate + AMP (R05578, EC 6.1.1.17). Catalysed by glutamyl-tRNA synthetase: gltX (OF852_06735).
2) L-Glutamyl-tRNA(Glu) <=> (S)-4-Amino-5-oxopentanoate. Reaction R04109.
3) (S)-4-Amino-5-oxopentanoate <=> 5-Aminolevulinate. 5-Aminolevulinate <=> (S)-4-Amino-5-oxopentanoate (R02272, EC 5.4.3.8). Catalysed by glutamate-1-semialdehyde 2,1-aminomutase: OF852_01670, hemL (OF852_09600).
4) 5-Aminolevulinate <=> Porphobilinogen. 2 5-Aminolevulinate <=> Porphobilinogen + 2 H2O (R00036, EC 4.2.1.24). Catalysed by porphobilinogen synthase: hemB (OF852_09605).
5) Porphobilinogen <=> Hydroxymethylbilane. 4 Porphobilinogen + H2O <=> Hydroxymethylbilane + 4 Ammonia (R00084, EC 2.5.1.61). Catalysed by hydroxymethylbilane synthase: hemC (OF852_09615).
6) Hydroxymethylbilane <=> Uroporphyrinogen III. Reaction R03165.
7) Uroporphyrinogen III <=> Coproporphyrinogen III. Uroporphyrinogen III <=> Coproporphyrinogen III + 4 CO2 (R03197, EC 4.1.1.37). Catalysed by uroporphyrinogen decarboxylase: hemE (OF852_09655).
8) Coproporphyrinogen III <=> Protoporphyrinogen IX. Reaction R03220 or R06895.
9) Protoporphyrinogen IX <=> Protoporphyrin. Reaction R03222 or R09489 or R12605.
10) Protoporphyrin <=> Heme. Protoporphyrin + Fe2+ <=> Heme + 2 H+ (R00310, EC 4.98.1.1). Catalysed by protoporphyrin/coproporphyrin ferrochelatase: OF852_09620.

Menaquinone biosynthesis, chorismate (+ polyprenyl-PP) => menaquinol (module M00116, partly present):
1) Chorismate <=> Isochorismate. Reaction R01717.
2) Isochorismate <=> 2-Succinyl-5-enolpyruvyl-6-hydroxy-3-cyclohexene-1-carboxylate. Reaction R08165.
3) 2-Succinyl-5-enolpyruvyl-6-hydroxy-3-cyclohexene-1-carboxylate <=> (1R,6R)-6-Hydroxy-2-succinylcyclohexa-2,4-diene-1-carboxylate. Reaction R08166.
4) (1R,6R)-6-Hydroxy-2-succinylcyclohexa-2,4-diene-1-carboxylate <=> 2-Succinylbenzoate. 2-Succinylbenzoate + H2O <=> (1R,6R)-6-Hydroxy-2-succinylcyclohexa-2,4-diene-1-carboxylate (R04031, EC 4.2.1.113). Catalysed by o-succinylbenzoate synthase: OF852_08715.
5) 2-Succinylbenzoate <=> 2-Succinylbenzoyl-CoA. ATP + 2-Succinylbenzoate + CoA <=> AMP + Diphosphate + 2-Succinylbenzoyl-CoA (R04030, EC 6.2.1.26). Catalysed by o-succinylbenzoate---CoA ligase: OF852_08695.
6) 2-Succinylbenzoyl-CoA <=> 1,4-Dihydroxy-2-naphthoyl-CoA. 2-Succinylbenzoyl-CoA <=> 1,4-Dihydroxy-2-naphthoyl-CoA + H2O (R07263, EC 4.1.3.36). Catalysed by naphthoate synthase: OF852_08700.
7) 1,4-Dihydroxy-2-naphthoyl-CoA <=> 1,4-Dihydroxy-2-naphthoate. Reaction R07262.
8) 1,4-Dihydroxy-2-naphthoate + all-trans-Polyprenyl diphosphate <=> Demethylmenaquinol. all-trans-Polyprenyl diphosphate + 1,4-Dihydroxy-2-naphthoate <=> Demethylmenaquinol + Diphosphate + CO2 (R10757, EC 2.5.1.74). Catalysed by 1,4-dihydroxy-2-naphthoate polyprenyltransferase: OF852_08690.
9) Demethylmenaquinol <=> Menaquinol. Demethylmenaquinol + S-Adenosyl-L-methionine <=> Menaquinol + S-Adenosyl-L-homocysteine (R09736, EC 2.1.1.163). Catalysed by demethylmenaquinone methyltransferase / 2-methoxy-6-polyprenyl-1,4-benzoquinol methylase: ubiE (OF852_08615).

Trehalose biosynthesis, D-glucose-1P => trehalose (module M00565, partly present):
1) D-Glucose 1-phosphate <=> ADP-glucose. ATP + D-Glucose 1-phosphate <=> Diphosphate + ADP-glucose (R00948, EC 2.7.7.27). Catalysed by glucose-1-phosphate adenylyltransferase: OF852_03060.
2) ADP-glucose <=> Amylose. Reaction R02421.
3) Amylose <=> Starch (R02110, EC 2.4.1.18). Catalysed by 1,4-alpha-glucan branching enzyme: glgB (OF852_06130).
4) Starch <=> Maltodextrin. Starch + n H2O <=> (n+1) Maltodextrin (R11261, EC 3.2.1.68). Catalysed by isoamylase: glgX (OF852_06065), glgX (OF852_08510).
5) Maltodextrin <=> 1-alpha-D-[(1->4)-alpha-D-Glucosyl](n-1)-alpha-D-glucopyranoside (R01824, EC 5.4.99.15). Catalysed by (1->4)-alpha-D-glucan 1-alpha-D-glucosylmutase: treY (OF852_08515).
6) 1-alpha-D-[(1->4)-alpha-D-Glucosyl](n-1)-alpha-D-glucopyranoside <=> alpha,alpha-Trehalose. 1-alpha-D-[(1->4)-alpha-D-Glucosyl](n-1)-alpha-D-glucopyranoside + H2O <=> alpha,alpha-Trehalose + Maltodextrin (R11256, EC 3.2.1.141). Catalysed by maltooligosyltrehalose trehalohydrolase: treZ (OF852_08520).

Tryptophan biosynthesis, chorismate => tryptophan (module M00023, partly present):
1) Chorismate <=> Anthranilate. Reaction R00985 or R00986.
2) Anthranilate <=> N-(5-Phospho-D-ribosyl)anthranilate. N-(5-Phospho-D-ribosyl)anthranilate + Diphosphate <=> Anthranilate + 5-Phospho-alpha-D-ribose 1-diphosphate (R01073, EC 2.4.2.18). Catalysed by anthranilate phosphoribosyltransferase: trpD (OF852_03795).
3) N-(5-Phospho-D-ribosyl)anthranilate <=> 1-(2-Carboxyphenylamino)-1-deoxy-D-ribulose 5-phosphate (R03509, EC 5.3.1.24). Catalysed by phosphoribosyl isomerase A: priA.
4) 1-(2-Carboxyphenylamino)-1-deoxy-D-ribulose 5-phosphate <=> Indoleglycerol phosphate. 1-(2-Carboxyphenylamino)-1-deoxy-D-ribulose 5-phosphate <=> Indoleglycerol phosphate + CO2 + H2O (R03508, EC 4.1.1.48). Catalysed by indole-3-glycerol phosphate synthase: trpC (OF852_03345).
5) Indoleglycerol phosphate <=> L-Tryptophan. L-Serine + Indoleglycerol phosphate <=> L-Tryptophan + D-Glyceraldehyde 3-phosphate + H2O (R02722, EC 4.2.1.20). Catalysed by tryptophan synthase alpha chain: trpA (OF852_03335); tryptophan synthase beta chain: trpB (OF852_03340).

NAD biosynthesis, aspartate => quinolinate => NAD (module M00115, partly present):
1) L-Aspartate <=> Iminoaspartate. Reaction R00481 or R07410 or R07407.
2) Iminoaspartate <=> Quinolinate. Quinolinate + 2 H2O + Orthophosphate <=> Iminoaspartate + Glycerone phosphate (R04292, EC 2.5.1.72). Catalysed by quinolinate synthase: nadA (OF852_02185).
3) Quinolinate <=> Nicotinate D-ribonucleotide. Nicotinate D-ribonucleotide + Diphosphate + CO2 <=> Quinolinate + 5-Phospho-alpha-D-ribose 1-diphosphate (R03348, EC 2.4.2.19). Catalysed by nicotinate-nucleotide pyrophosphorylase (carboxylating): nadC (OF852_02190).
4) Nicotinate D-ribonucleotide <=> Deamino-NAD+. ATP + Nicotinate D-ribonucleotide <=> Diphosphate + Deamino-NAD+ (R03005, EC 2.7.7.18). Catalysed by nicotinate-nucleotide adenylyltransferase: nadD (OF852_05200).
5) Deamino-NAD+ <=> NAD+. ATP + Deamino-NAD+ + Ammonia <=> AMP + Diphosphate + NAD+ (R00189, EC 6.3.1.5). Catalysed by NAD+ synthase: nadE (OF852_13585).

F420 biosynthesis, archaea (module M00378, partly present):
1) 5-Amino-6-(1-D-ribitylamino)uracil <=> 5-Amino-5-(4-hydroxybenzyl)-6-(D-ribitylimino)-5,6-dihydrouracil. Reaction R12161.
2) 5-Amino-5-(4-hydroxybenzyl)-6-(D-ribitylimino)-5,6-dihydrouracil <=> 7,8-Didemethyl-8-hydroxy-5-deazariboflavin. Reaction R12162.
3) New starting compound: (2S)-2-Phospholactate <=> (2S)-Lactyl-2-diphospho-5'-guanosine. (2S)-2-Phospholactate + GTP <=> (2S)-Lactyl-2-diphospho-5'-guanosine + Diphosphate (R09397, EC 2.7.7.68). Catalysed by 2-phospho-L-lactate/phosphoenolpyruvate guanylyltransferase: cofC (OF852_06370).
4) (2S)-Lactyl-2-diphospho-5'-guanosine + 7,8-Didemethyl-8-hydroxy-5-deazariboflavin <=> Coenzyme F420-0. 7,8-Didemethyl-8-hydroxy-5-deazariboflavin + (2S)-Lactyl-2-diphospho-5'-guanosine <=> Coenzyme F420-0 + GMP (R09398, EC 2.7.8.28). Catalysed by LPPG:FO 2-phospho-L-lactate transferase: cofD (OF852_06365).
5) Coenzyme F420-0 <=> Coenzyme F420-1. Coenzyme F420-0 + GTP + L-Glutamate <=> Coenzyme F420-1 + GDP + Orthophosphate (R09399, EC 6.3.2.31). Catalysed by dehydro coenzyme F420 reductase / coenzyme F420-0:L-glutamate ligase / coenzyme F420-1:gamma-L-glutamate ligase: OF852_06420.
6) Coenzyme F420-1 <=> Coenzyme F420. Coenzyme F420-1 + GTP + L-Glutamate <=> Coenzyme F420 + GDP + Orthophosphate (R09400, EC 6.3.2.34). Catalysed by dehydro coenzyme F420 reductase / coenzyme F420-0:L-glutamate ligase / coenzyme F420-1:gamma-L-glutamate ligase: OF852_06420.

Semi-phosphorylative Entner-Doudoroff pathway, gluconate => glycerate-3P (module M00308, partly present):
1) D-Gluconic acid <=> 2-Dehydro-3-deoxy-D-gluconate. Reaction R01538.
2) 2-Dehydro-3-deoxy-D-gluconate <=> 2-Dehydro-3-deoxy-6-phospho-D-gluconate. ATP + 2-Dehydro-3-deoxy-D-gluconate <=> ADP + 2-Dehydro-3-deoxy-6-phospho-D-gluconate (R01541, EC 2.7.1.45). Catalysed by 2-dehydro-3-deoxygluconokinase: OF852_09680, OF852_11395.
3) 2-Dehydro-3-deoxy-6-phospho-D-gluconate <=> D-Glyceraldehyde 3-phosphate + Pyruvate (R05605, EC 4.1.2.14). Catalysed by 2-dehydro-3-deoxyphosphogluconate aldolase / (4S)-4-hydroxy-2-oxoglutarate aldolase: eda (OF852_00030), eda (OF852_11390).
4) D-Glyceraldehyde 3-phosphate <=> 3-Phospho-D-glyceroyl phosphate. Reaction R01061 (gap), as in step 6 of module M00001.
5) 3-Phospho-D-glyceroyl phosphate <=> 3-Phospho-D-glycerate. Reaction R01512 (OF852_03180), as in step 7 of module M00001.

Proline metabolism (module M00972, partly present):
1) L-Ornithine <=> L-Glutamate 5-semialdehyde. L-Ornithine + 2-Oxoglutarate <=> L-Glutamate 5-semialdehyde + L-Glutamate (R00667, EC 2.6.1.13). Catalysed by ornithine--oxo-acid transaminase: rocD (OF852_09500).
2) L-Glutamate 5-semialdehyde <=> (S)-1-Pyrroline-5-carboxylate. L-Glutamate 5-semialdehyde <=> (S)-1-Pyrroline-5-carboxylate + H2O (R03314). Non-enzymatic.
3) (S)-1-Pyrroline-5-carboxylate <=> L-Proline. L-Proline + NAD+ <=> (S)-1-Pyrroline-5-carboxylate + NADH + H+ (R01248, EC 1.5.1.2). Catalysed by pyrroline-5-carboxylate reductase: proC. Alternatively: Reaction R01251 (proC), as in step 4 of module M00015.
4) L-Proline <=> (S)-1-Pyrroline-5-carboxylate. Reaction R01253 (OF852_09525), as in step 1 of module M00970.

Adenine ribonucleotide degradation, AMP => Urate (module M00958, partly present):
1) AMP <=> IMP. Reaction R00181.
2) IMP <=> Inosine. IMP + H2O <=> Inosine + Orthophosphate (R01126, EC 3.1.3.5). Catalysed by 5'-nucleotidase: OF852_10505; 5'/3'-nucleotidase: OF852_13325.
3) From the substrate of step 1: AMP <=> Adenosine. AMP + H2O <=> Adenosine + Orthophosphate (R00183, EC 3.1.3.5). Catalysed by 5'-nucleotidase: OF852_10505; 5'/3'-nucleotidase: OF852_13325.
4) Adenosine <=> Inosine. Adenosine + H2O <=> Inosine + Ammonia (R01560, EC 3.5.4.4). Catalysed by adenosine deaminase: OF852_07645.
5) Inosine <=> Hypoxanthine. Inosine + Orthophosphate <=> Hypoxanthine + alpha-D-Ribose 1-phosphate (R01863, EC 2.4.2.1). Catalysed by purine-nucleoside phosphorylase: OF852_07625.
6) Hypoxanthine <=> Xanthine. Reaction R01768 or R01769.
7) Xanthine <=> Urate. Reaction R02103 or R02107.

Phenylalanine biosynthesis, chorismate => phenylpyruvate => phenylalanine (module M00024, partly present):
1) Chorismate <=> Prephenate (R01715, EC 5.4.99.5). Catalysed by chorismate mutase: OF852_10645.
2) Prephenate <=> Phenylpyruvate. Prephenate <=> Phenylpyruvate + H2O + CO2 (R01373, EC 4.2.1.51). Catalysed by prephenate dehydratase: pheA (OF852_09290).
3) Phenylpyruvate <=> L-Phenylalanine. L-Phenylalanine + 2-Oxoglutarate <=> Phenylpyruvate + L-Glutamate (R00694, EC 2.6.1.1, 2.6.1.9). Catalysed by aspartate aminotransferase: OF852_08395; histidinol-phosphate aminotransferase: OF852_04705, OF852_10145.

Tyrosine biosynthesis, chorismate => HPP => tyrosine (module M00025, partly present):
1) Chorismate <=> Prephenate. Reaction R01715 (OF852_10645), as in step 1 of module M00024.
2) Prephenate <=> 3-(4-Hydroxyphenyl)pyruvate. Prephenate + NAD+ <=> 3-(4-Hydroxyphenyl)pyruvate + CO2 + NADH + H+ (R01728, EC 1.3.1.12). Catalysed by prephenate dehydrogenase: OF852_04475.
3) 3-(4-Hydroxyphenyl)pyruvate <=> L-Tyrosine. L-Tyrosine + 2-Oxoglutarate <=> 3-(4-Hydroxyphenyl)pyruvate + L-Glutamate (R00734, EC 2.6.1.1, 2.6.1.9). Catalysed by aspartate aminotransferase: OF852_08395; histidinol-phosphate aminotransferase: OF852_04705, OF852_10145.

GABA (gamma-Aminobutyrate) shunt (module M00027, partly present):
1) L-Glutamate <=> 4-Aminobutanoate. Reaction R00261.
2) 4-Aminobutanoate <=> Succinate semialdehyde. 4-Aminobutanoate + 2-Oxoglutarate <=> Succinate semialdehyde + L-Glutamate (R01648, EC 2.6.1.19). Catalysed by 4-aminobutyrate aminotransferase / (S)-3-amino-2-methylpropionate transaminase / 5-aminovalerate transaminase: gabT (OF852_01680), OF852_01695.
3) Succinate semialdehyde <=> Succinate. Succinate semialdehyde + NAD+ + H2O <=> Succinate + NADH + H+ (R00713, EC 1.2.1.16). Catalysed by succinate-semialdehyde dehydrogenase / glutarate-semialdehyde dehydrogenase: OF852_00710, OF852_07830, OF852_11120. Alternatively: Succinate semialdehyde + NADP+ + H2O <=> Succinate + NADPH + H+ (R00714, EC 1.2.1.16, 1.2.1.79). Catalysed by succinate-semialdehyde dehydrogenase / glutarate-semialdehyde dehydrogenase: OF852_00710, OF852_07830, OF852_11120.

C1-unit interconversion, prokaryotes (module M00140, partly present):
1) Tetrahydrofolate <=> 5,10-Methylenetetrahydrofolate. 5,10-Methylenetetrahydrofolate + Glycine + H2O <=> Tetrahydrofolate + L-Serine (R00945, EC 2.1.2.1). Catalysed by glycine hydroxymethyltransferase: OF852_07275.
2) 5,10-Methylenetetrahydrofolate <=> 5,10-Methenyltetrahydrofolate. 5,10-Methylenetetrahydrofolate + NADP+ <=> 5,10-Methenyltetrahydrofolate + NADPH (R01220, EC 1.5.1.5). Catalysed by methylenetetrahydrofolate dehydrogenase (NADP+) / methenyltetrahydrofolate cyclohydrolase: OF852_07270.
3) 5,10-Methenyltetrahydrofolate <=> 10-Formyltetrahydrofolate. 5,10-Methenyltetrahydrofolate + H2O <=> 10-Formyltetrahydrofolate + H+ (R01655, EC 3.5.4.9). Catalysed by methylenetetrahydrofolate dehydrogenase (NADP+) / methenyltetrahydrofolate cyclohydrolase: OF852_07270.
4) 10-Formyltetrahydrofolate <=> Tetrahydrofolate. Reaction R00943.

Histidine degradation, histidine => N-formiminoglutamate => glutamate (module M00045, partly present):
1) L-Histidine <=> Urocanate. L-Histidine <=> Urocanate + Ammonia (R01168, EC 4.3.1.3). Catalysed by histidine ammonia-lyase: hutH (OF852_12225).
2) Urocanate <=> 4-Imidazolone-5-propanoate. 4-Imidazolone-5-propanoate <=> Urocanate + H2O (R02914, EC 4.2.1.49). Catalysed by urocanate hydratase: OF852_12230.
3) 4-Imidazolone-5-propanoate <=> N-Formimino-L-glutamate. 4-Imidazolone-5-propanoate + H2O <=> N-Formimino-L-glutamate (R02288, EC 3.5.2.7). Catalysed by imidazolonepropionase: hutI (OF852_12245).
4) N-Formimino-L-glutamate <=> N-Formyl-L-glutamate. Reaction R02286.
5) N-Formyl-L-glutamate <=> L-Glutamate. Reaction R00525.

Pantothenate biosynthesis, valine/L-aspartate => pantothenate (module M00119, partly present):
1) L-Valine <=> 3-Methyl-2-oxobutanoic acid. Reaction R01214 (OF852_06755), as in step 5 of module M00019.
2) 3-Methyl-2-oxobutanoic acid <=> 2-Dehydropantoate. 5,10-Methylenetetrahydrofolate + 3-Methyl-2-oxobutanoic acid + H2O <=> Tetrahydrofolate + 2-Dehydropantoate (R01226, EC 2.1.2.11). Catalysed by 3-methyl-2-oxobutanoate hydroxymethyltransferase: panB (OF852_02485).
3) 2-Dehydropantoate <=> (R)-Pantoate. Reaction R02472.
4) New starting compound: L-Aspartate <=> beta-Alanine. Reaction R00489.
5) (R)-Pantoate + beta-Alanine <=> Pantothenate. ATP + (R)-Pantoate + beta-Alanine <=> AMP + Diphosphate + Pantothenate (R02473, EC 6.3.2.1). Catalysed by pantoate--beta-alanine ligase: panC (OF852_11655).

Isoleucine biosynthesis, pyruvate => 2-oxobutanoate (module M00535, partly present):
1) Pyruvate <=> (R)-2-Methylmalate. Reaction R07399.
2) (R)-2-Methylmalate <=> 2-Methylmaleate. (R)-2-Methylmalate <=> 2-Methylmaleate + H2O (R03896, EC 4.2.1.35). Catalysed by 3-isopropylmalate/(R)-2-methylmalate dehydratase large subunit: leuC; 3-isopropylmalate/(R)-2-methylmalate dehydratase small subunit: leuD.
3) 2-Methylmaleate <=> D-erythro-3-Methylmalate. 2-Methylmaleate + H2O <=> D-erythro-3-Methylmalate (R03898, EC 4.2.1.35). Catalysed by 3-isopropylmalate/(R)-2-methylmalate dehydratase large subunit: leuC; 3-isopropylmalate/(R)-2-methylmalate dehydratase small subunit: leuD.
4) D-erythro-3-Methylmalate <=> 2-Oxobutanoate. 2-Oxobutanoate + CO2 + NADH + H+ <=> D-erythro-3-Methylmalate + NAD+ (R00994, EC 1.1.1.85). Catalysed by 3-isopropylmalate dehydrogenase: OF852_06760, OF852_09150.

Cysteine biosynthesis, methionine => cysteine (module M00609, partly present):
1) L-Methionine <=> S-Adenosyl-L-methionine. Orthophosphate + Diphosphate + S-Adenosyl-L-methionine <=> ATP + L-Methionine + H2O (R00177, EC 2.5.1.6). Catalysed by S-adenosylmethionine synthetase: metK (OF852_03415).
2) S-Adenosyl-L-methionine <=> S-Adenosyl-L-homocysteine. Reaction R10404.
3) S-Adenosyl-L-homocysteine <=> S-Ribosyl-L-homocysteine. S-Adenosyl-L-homocysteine + H2O <=> S-Ribosyl-L-homocysteine + Adenine (R00194, EC 3.2.2.9). Catalysed by adenosylhomocysteine nucleosidase: mtnN (OF852_13365).
4) S-Ribosyl-L-homocysteine <=> L-Homocysteine. S-Ribosyl-L-homocysteine <=> (S)-4,5-Dihydroxypentane-2,3-dione + L-Homocysteine (R01291, EC 4.4.1.21). Catalysed by S-ribosylhomocysteine lyase: OF852_13360.
5) L-Homocysteine <=> L-Cystathionine. Reaction R10305.
6) L-Cystathionine <=> L-Cysteine. Reaction R01001.

GDP-D-Rha4N biosynthesis, Fru-6P => GDP-D-Rha4N (module M01006, partly present):
1) D-Fructose 6-phosphate <=> D-Mannose 6-phosphate. D-Mannose 6-phosphate <=> D-Fructose 6-phosphate (R00772, EC 5.3.1.8). Catalysed by mannose-6-phosphate isomerase: manA (OF852_12865).
2) D-Mannose 6-phosphate <=> D-Mannose 1-phosphate (R01818, EC 5.4.2.8). Catalysed by phosphomannomutase: OF852_07630, OF852_12905.
3) D-Mannose 1-phosphate <=> GDP-mannose. Reaction R00885.
4) GDP-mannose <=> GDP-4-dehydro-6-deoxy-D-mannose. GDP-mannose <=> GDP-4-dehydro-6-deoxy-D-mannose + H2O (R00888, EC 4.2.1.47). Catalysed by GDPmannose 4,6-dehydratase: OF852_12790, OF852_12795.
5) GDP-4-dehydro-6-deoxy-D-mannose <=> GDP-4-amino-4,6-dideoxy-alpha-D-mannose. Reaction R10460.

Guanine ribonucleotide degradation, GMP => Urate (module M00959, partly present):
1) GMP <=> Guanosine. GMP + H2O <=> Guanosine + Orthophosphate (R01227, EC 3.1.3.5). Catalysed by 5'-nucleotidase: OF852_10505; 5'/3'-nucleotidase: OF852_13325.
2) Guanosine <=> Guanine. Guanosine + Orthophosphate <=> Guanine + alpha-D-Ribose 1-phosphate (R02147, EC 2.4.2.1). Catalysed by purine-nucleoside phosphorylase: OF852_07625.
3) Guanine <=> Xanthine. Reaction R01676.
4) Xanthine <=> Urate. Reaction R02103 or R02107.

Further reactions:
* Acetyl-[acyl-carrier protein] + Malonyl-[acyl-carrier protein] <=> Acetoacetyl-[acp]. Acetyl-[acyl-carrier protein] + Malonyl-[acyl-carrier protein] <=> Acetoacetyl-[acp] + CO2 + Acyl-carrier protein (R04355, EC 2.3.1.179). Catalysed by 3-oxoacyl-[acyl-carrier-protein] synthase II: OF852_02385.
* Acetoacetyl-[acp] <=> (3R)-3-Hydroxybutanoyl-[acyl-carrier protein]. (3R)-3-Hydroxybutanoyl-[acyl-carrier protein] + NADP+ <=> Acetoacetyl-[acp] + NADPH + H+ (R04533, EC 1.1.1.100). Catalysed by 3-oxoacyl-[acyl-carrier protein] reductase: fabG (OF852_03070), OF852_06835.
* Butyryl-[acp] + Malonyl-[acyl-carrier protein] <=> 3-Oxohexanoyl-[acp]. Butyryl-[acp] + Malonyl-[acyl-carrier protein] <=> 3-Oxohexanoyl-[acp] + CO2 + Acyl-carrier protein (R04952, EC 2.3.1.179). Catalysed by 3-oxoacyl-[acyl-carrier-protein] synthase II: OF852_02385.
* 3-Oxohexanoyl-[acp] <=> (3R)-3-Hydroxyhexanoyl-[acyl-carrier protein]. (3R)-3-Hydroxyhexanoyl-[acyl-carrier protein] + NADP+ <=> 3-Oxohexanoyl-[acp] + NADPH + H+ (R04953, EC 1.1.1.100). Catalysed by 3-oxoacyl-[acyl-carrier protein] reductase: fabG, OF852_06835.
* Hexanoyl-[acp] + Malonyl-[acyl-carrier protein] <=> 3-Oxooctanoyl-[acp]. Hexanoyl-[acp] + Malonyl-[acyl-carrier protein] <=> 3-Oxooctanoyl-[acp] + CO2 + Acyl-carrier protein (R04957, EC 2.3.1.179). Catalysed by 3-oxoacyl-[acyl-carrier-protein] synthase II: OF852_02385.
* 3-Oxooctanoyl-[acp] <=> (3R)-3-Hydroxyoctanoyl-[acyl-carrier protein]. (3R)-3-Hydroxyoctanoyl-[acyl-carrier protein] + NADP+ <=> 3-Oxooctanoyl-[acp] + NADPH + H+ (R04536, EC 1.1.1.100). Catalysed by 3-oxoacyl-[acyl-carrier protein] reductase: fabG, OF852_06835.
* Octanoyl-[acp] + Malonyl-[acyl-carrier protein] <=> 3-Oxodecanoyl-[acp]. Octanoyl-[acp] + Malonyl-[acyl-carrier protein] <=> 3-Oxodecanoyl-[acp] + CO2 + Acyl-carrier protein (R04960, EC 2.3.1.179). Catalysed by 3-oxoacyl-[acyl-carrier-protein] synthase II: OF852_02385.
* 3-Oxodecanoyl-[acp] <=> (3R)-3-Hydroxydecanoyl-[acyl-carrier protein]. (3R)-3-Hydroxydecanoyl-[acyl-carrier protein] + NADP+ <=> 3-Oxodecanoyl-[acp] + NADPH (R04534, EC 1.1.1.100). Catalysed by 3-oxoacyl-[acyl-carrier protein] reductase: fabG, OF852_06835.
* Decanoyl-[acp] + Malonyl-[acyl-carrier protein] <=> 3-Oxododecanoyl-[acp]. Decanoyl-[acp] + Malonyl-[acyl-carrier protein] <=> 3-Oxododecanoyl-[acp] + CO2 + Acyl-carrier protein (R04963, EC 2.3.1.179). Catalysed by 3-oxoacyl-[acyl-carrier-protein] synthase II: OF852_02385.
* 3-Oxododecanoyl-[acp] <=> (3R)-3-Hydroxydodecanoyl-[acyl-carrier protein]. (3R)-3-Hydroxydodecanoyl-[acyl-carrier protein] + NADP+ <=> 3-Oxododecanoyl-[acp] + NADPH + H+ (R04964, EC 1.1.1.100). Catalysed by 3-oxoacyl-[acyl-carrier protein] reductase: fabG, OF852_06835.
* Dodecanoyl-[acyl-carrier protein] + Malonyl-[acyl-carrier protein] <=> 3-Oxotetradecanoyl-[acp]. Dodecanoyl-[acyl-carrier protein] + Malonyl-[acyl-carrier protein] <=> 3-Oxotetradecanoyl-[acp] + CO2 + Acyl-carrier protein (R04726, EC 2.3.1.179). Catalysed by 3-oxoacyl-[acyl-carrier-protein] synthase II: OF852_02385.
* 3-Oxotetradecanoyl-[acp] <=> (3R)-3-Hydroxytetradecanoyl-[acyl-carrier protein]. (3R)-3-Hydroxytetradecanoyl-[acyl-carrier protein] + NADP+ <=> 3-Oxotetradecanoyl-[acp] + NADPH + H+ (R04566, EC 1.1.1.100). Catalysed by 3-oxoacyl-[acyl-carrier protein] reductase: fabG, OF852_06835.
* Tetradecanoyl-[acp] + Malonyl-[acyl-carrier protein] <=> 3-Oxohexadecanoyl-[acp]. Tetradecanoyl-[acp] + Malonyl-[acyl-carrier protein] <=> 3-Oxohexadecanoyl-[acp] + CO2 + Acyl-carrier protein (R04968, EC 2.3.1.179). Catalysed by 3-oxoacyl-[acyl-carrier-protein] synthase II: OF852_02385.
* 3-Oxohexadecanoyl-[acp] <=> (3R)-3-Hydroxypalmitoyl-[acyl-carrier protein]. (3R)-3-Hydroxypalmitoyl-[acyl-carrier protein] + NADP+ <=> 3-Oxohexadecanoyl-[acp] + NADPH + H+ (R04543, EC 1.1.1.100). Catalysed by 3-oxoacyl-[acyl-carrier protein] reductase: fabG, OF852_06835.
* Acetyl-CoA <=> Malonyl-CoA. ATP + Acetyl-CoA + HCO3- <=> ADP + Orthophosphate + Malonyl-CoA (R00742, EC 6.4.1.2). Catalysed by acetyl-CoA/propionyl-CoA/long-chain acyl-CoA carboxylase, biotin carboxylase, biotin carboxyl carrier protein: OF852_07605, OF852_13355.
* Propenoyl-CoA <=> Propanoyl-CoA. Propanoyl-CoA + NADP+ <=> Propenoyl-CoA + NADPH + H+ (R00919, EC 1.3.1.-). Catalysed by acrylyl-CoA reductase (NADPH): OF852_09585.
* Propanoyl-CoA <=> (S)-Methylmalonyl-CoA. ATP + Propanoyl-CoA + HCO3- <=> ADP + Orthophosphate + (S)-Methylmalonyl-CoA (R01859, EC 6.4.1.3). Catalysed by acetyl-CoA/propionyl-CoA/long-chain acyl-CoA carboxylase, biotin carboxylase, biotin carboxyl carrier protein: OF852_07605, OF852_13355; propionyl-CoA/long-chain acyl-CoA carboxylase carboxyl transferase subunit: OF852_07570.
* Catechol <=> 2-Hydroxymuconate semialdehyde. Catechol + Oxygen <=> 2-Hydroxymuconate semialdehyde (R00816, EC 1.13.11.2). Catalysed by catechol 2,3-dioxygenase: OF852_10695.
* 4-Methylcatechol <=> 2-Hydroxy-5-methyl-cis,cis-muconic semialdehyde. 4-Methylcatechol + Oxygen <=> 2-Hydroxy-5-methyl-cis,cis-muconic semialdehyde (R05295, EC 1.13.11.2). Catalysed by catechol 2,3-dioxygenase: OF852_10695.
* OPC8-CoA <=> trans-2-Enoyl-OPC8-CoA. OPC8-CoA + FAD <=> trans-2-Enoyl-OPC8-CoA + FADH2 (R07888, EC 1.3.3.6). Catalysed by acyl-CoA oxidase: OF852_08870.
* 3-Oxo-OPC8-CoA <=> OPC6-CoA. OPC6-CoA + Acetyl-CoA <=> CoA + 3-Oxo-OPC8-CoA (R07891, EC 2.3.1.16). Catalysed by acetyl-CoA acyltransferase: OF852_02705.
* OPC6-CoA <=> trans-2-Enoyl-OPC6-CoA. OPC6-CoA + FAD <=> trans-2-Enoyl-OPC6-CoA + FADH2 (R07892, EC 1.3.3.6). Catalysed by acyl-CoA oxidase: OF852_08870.
* 3-Oxo-OPC6-CoA <=> OPC4-CoA. OPC4-CoA + Acetyl-CoA <=> CoA + 3-Oxo-OPC6-CoA (R07895, EC 2.3.1.16). Catalysed by acetyl-CoA acyltransferase: OF852_02705.
* OPC4-CoA <=> trans-2-Enoyl-OPC4-CoA. OPC4-CoA + FAD <=> trans-2-Enoyl-OPC4-CoA + FADH2 (R07896, EC 1.3.3.6). Catalysed by acyl-CoA oxidase: OF852_08870.
